(5Z)-dodecenoate biosynthesis II in an organism or community that the file does not name
Subsystem of C_acetobutylicum (DriesClose/Validation-PaRMMoSaHN), a genome-scale metabolic model of an organism or community that the file does not name. It holds 57 reactions and 10 genes.

reaction | equation | compartment | EC | gene rule | PMID
Dodecanoyl-[acyl-carrier protein]:malonyl-CoA C-acyltransferase(decarboxylating, oxoacyl- and enoyl-reducing) | H+ + NADH + (2E)-Dodecenoyl-[acp] → NAD + Dodecanoyl-ACP | cytosol | 1.3.1.9 | BCPNCO_02550 or BCPNCO_18240 or BCPNCO_18245 | -
dodecanoyl-[acyl-carrier-protein]:malonyl-[acyl-carrier-protein] C-acyltransferase (decarboxylating) | H+ + Dodecanoyl-ACP + Malonyl-acyl-carrierprotein- → CO2 + 3-oxotetradecanoyl-acp + ACP | cytosol | 2.3.1.179, 2.3.1.41 | BCPNCO_10345 or BCPNCO_18235 or BCPNCO_18240 or BCPNCO_18245 or BCPNCO_18260 or BCPNCO_19560 | -
(3R)-3-Hydroxytetradecanoyl-[acyl-carrier-protein]:NADP+ oxidoreductase | NADP + HMA ⇌ H+ + NADPH + 3-oxotetradecanoyl-acp | cytosol | 2.3.1.85, 2.3.1.86 | BCPNCO_02035 or BCPNCO_13265 or BCPNCO_18240 or BCPNCO_18245 | -
(3R)-3-Hydroxybutanoyl-[acyl-carrier-protein] hydro-lyase | (R)-3-Hydroxybutanoyl-[acyl-carrier protein] → H2O + But-2-enoyl-[acyl-carrier protein] | cytosol | 4.2.1.59, 4.2.1.58, 4.2.1.60, 4.2.1.61 | BCPNCO_18225 | -
Butyryl-[acyl-carrier protein]:malonyl-CoA C-acyltransferase(decarboxylating, oxoacyl- and enoyl-reducing) | H+ + NADH + But-2-enoyl-[acyl-carrier protein] → NAD + Butyryl-ACP | cytosol | 1.3.1.9 | BCPNCO_02550 or BCPNCO_18240 or BCPNCO_18245 | -
butyryl-[acyl-carrier protein]:malonyl-[acyl-carrier-protein] C-acyltransferase (decarboxylating) | H+ + Butyryl-ACP + Malonyl-acyl-carrierprotein- → CO2 + 3-Oxohexanoyl-[acp] + ACP | cytosol | 2.3.1.179, 2.3.1.41 | BCPNCO_10345 or BCPNCO_18235 or BCPNCO_18240 or BCPNCO_18245 or BCPNCO_18260 or BCPNCO_19560 | -
(3R)-3-Hydroxyhexanoyl-[acyl-carrier-protein]:NADP+ oxidoreductase | NADP + D-3-Hydroxyhexanoyl-[acp] ⇌ H+ + NADPH + 3-Oxohexanoyl-[acp] | cytosol | 2.3.1.85, 2.3.1.86 | BCPNCO_02035 or BCPNCO_13265 or BCPNCO_18240 or BCPNCO_18245 | -
3-hydroxyacyl-[acyl-carrier-protein] dehydratase (n-C4:0) | (R)-3-Hydroxyacyl-[acyl-carrier protein] ⇌ H2O + But-2-enoyl-[acyl-carrier protein] | cytosol | 4.2.1.59, 4.2.1.58, 4.2.1.60, 4.2.1.61 | BCPNCO_18225 | -
(3R)-3-Hydroxybutanoyl-[acyl-carrier-protein] hydro-lyase | D-3-Hydroxyhexanoyl-[acp] ⇌ H2O + (2E)-Hexenoyl-[acp] | cytosol | 2.3.1.85, 2.3.1.86 | BCPNCO_18225 or BCPNCO_18240 or BCPNCO_18245 | -
Hexanoyl-[acyl-carrier protein]:malonyl-CoA C-acyltransferase(decarboxylating, oxoacyl- and enoyl-reducing) | H+ + NADH + (2E)-Hexenoyl-[acp] → NAD + Hexanoyl-ACP | cytosol | 1.3.1.9 | BCPNCO_02550 or BCPNCO_18240 or BCPNCO_18245 | -
hexanoyl-[acyl-carrier protein]:malonyl-[acyl-carrier-protein] C-acyltransferase (decarboxylating) | H+ + Hexanoyl-ACP + Malonyl-acyl-carrierprotein- → CO2 + 3-oxooctanoyl-acp + ACP | cytosol | 2.3.1.179, 2.3.1.41 | BCPNCO_10345 or BCPNCO_18235 or BCPNCO_18240 or BCPNCO_18245 or BCPNCO_18260 or BCPNCO_19560 | -
(3R)-3-Hydroxyoctanoyl-[acyl-carrier-protein]:NADP+ oxidoreductase | NADP + (R)-3-Hydroxyoctanoyl-[acyl-carrier protein] ⇌ H+ + NADPH + 3-oxooctanoyl-acp | cytosol | 2.3.1.85, 2.3.1.86 | BCPNCO_02035 or BCPNCO_13265 or BCPNCO_18240 or BCPNCO_18245 | -
(3R)-3-Hydroxypalmitoyl-[acyl-carrier-protein] hydro-lyase | R-3-hydroxypalmitoyl-acyl-carrierprotein- ⇌ H2O + (2E)-Hexadecenoyl-[acp] | cytosol | 2.3.1.85, 2.3.1.86 | BCPNCO_18225 or BCPNCO_18240 or BCPNCO_18245 | -
Hexadecanoyl-[acyl-carrier protein]:malonyl-CoA C-acyltransferase(decarboxylating, oxoacyl- and enoyl-reducing) | H+ + NADH + (2E)-Hexadecenoyl-[acp] → NAD + hexadecanoyl-acp | cytosol | 1.3.1.9 | BCPNCO_02550 or BCPNCO_18240 or BCPNCO_18245 | -
trans hexadecenoyl-[acp] reductase | H+ + NADH + (2E)-Hexadecenoyl-[acp] → NAD + Palmitoyl-ACP | cytosol | 1.3.1.9 | BCPNCO_02550 | -
3-oxoacyl-[acyl-carrier-protein] synthase (n-C18:0) | H+ + Malonyl-acyl-carrierprotein- + Palmitoyl-ACP → CO2 + ACP + 3-Oxooctadecanoyl-[acyl-carrier protein] | cytosol | 2.3.1.179, 2.3.1.41 | BCPNCO_10345 or BCPNCO_18235 or BCPNCO_19560 | -
3-oxoacyl-[acyl-carrier-protein] reductase (n-C18:0) | H+ + NADPH + 3-Oxooctadecanoyl-[acyl-carrier protein] ⇌ NADP + R-3-Hydroxyoctadecanoyl-acyl-carrierprotein- | cytosol | 1.1.1.100 | BCPNCO_02035 or BCPNCO_13265 | -
3-hydroxyacyl-[acyl-carrier-protein] dehydratase (n-C18:0) | R-3-Hydroxyoctadecanoyl-acyl-carrierprotein- → H2O + trans-octadec-2-enoyl-[acyl-carrier protein] | cytosol | 4.2.1.59, 4.2.1.58, 4.2.1.60, 4.2.1.61 | BCPNCO_18225 | -
(3R)-3-Hydroxybutanoyl-[acyl-carrier-protein] hydro-lyase | (R)-3-Hydroxyoctanoyl-[acyl-carrier protein] → H2O + (2E)-Octenoyl-[acp] | cytosol | 2.3.1.85, 2.3.1.86 | BCPNCO_18225 or BCPNCO_18240 or BCPNCO_18245 | -
Octanoyl-[acyl-carrier protein]:malonyl-CoA C-acyltransferase(decarboxylating, oxoacyl- and enoyl-reducing) | H+ + NADH + (2E)-Octenoyl-[acp] → NAD + Octanoyl-ACP | cytosol | 1.3.1.9 | BCPNCO_02550 or BCPNCO_18240 or BCPNCO_18245 | -
Octanoyl-[acyl-carrier protein]:malonyl-[acyl-carrier-protein] C-acyltransferase (decarboxylating) | H+ + Octanoyl-ACP + Malonyl-acyl-carrierprotein- → CO2 + 3-oxodecanoyl-acp + ACP | cytosol | 2.3.1.179, 2.3.1.41 | BCPNCO_10345 or BCPNCO_18235 or BCPNCO_18240 or BCPNCO_18245 or BCPNCO_18260 or BCPNCO_19560 | -
(3R)-3-Hydroxydecanoyl-[acyl-carrier-protein]:NADP+ oxidoreductase | H+ + NADPH + 3-oxodecanoyl-acp → NADP + (R)-3-Hydroxydecanoyl-[acyl-carrier protein] | cytosol | 2.3.1.85, 2.3.1.86 | BCPNCO_02035 or BCPNCO_13265 or BCPNCO_18240 or BCPNCO_18245 | -
(3R)-3-Hydroxybutanoyl-[acyl-carrier-protein] hydro-lyase | (R)-3-Hydroxydecanoyl-[acyl-carrier protein] ⇌ H2O + (2E)-Decenoyl-[acp] | cytosol | 2.3.1.85, 2.3.1.86 | BCPNCO_18225 or BCPNCO_18240 or BCPNCO_18245 | -
Decanoyl-[acyl-carrier protein]:malonyl-CoA C-acyltransferase(decarboxylating, oxoacyl- and enoyl-reducing) | H+ + NADH + (2E)-Decenoyl-[acp] → NAD + Decanoyl-ACP | cytosol | 1.3.1.9 | BCPNCO_02550 or BCPNCO_18240 or BCPNCO_18245 | -
Decanoyl-[acyl-carrier protein]:malonyl-[acyl-carrier-protein] C-acyltransferase (decarboxylating) | H+ + Decanoyl-ACP + Malonyl-acyl-carrierprotein- → CO2 + 3-oxododecanoyl-acp + ACP | cytosol | 2.3.1.179, 2.3.1.41 | BCPNCO_10345 or BCPNCO_18235 or BCPNCO_18240 or BCPNCO_18245 or BCPNCO_18260 or BCPNCO_19560 | -
(3R)-3-Hydroxydodecanoyl-[acyl-carrier-protein]:NADP+ oxidoreductase | NADP + D-3-Hydroxydodecanoyl-[acp] ⇌ H+ + NADPH + 3-oxododecanoyl-acp | cytosol | 2.3.1.85, 2.3.1.86 | BCPNCO_02035 or BCPNCO_13265 or BCPNCO_18240 or BCPNCO_18245 | -
(3R)-3-Hydroxypalmitoyl-[acyl-carrier-protein] hydro-lyase | HMA ⇌ H2O + (2E)-Tetradecenoyl-[acp] | cytosol | 2.3.1.85, 2.3.1.86 | BCPNCO_18225 or BCPNCO_18240 or BCPNCO_18245 | -
Tetradecanoyl-[acyl-carrier protein]:malonyl-CoA C-acyltransferase(decarboxylating, oxoacyl- and enoyl-reducing) | H+ + NADH + (2E)-Tetradecenoyl-[acp] → NAD + Myristoyl-ACP | cytosol | 1.3.1.9 | BCPNCO_02550 or BCPNCO_18240 or BCPNCO_18245 | -
Tetradecanoyl-[acyl-carrier protein]:malonyl-[acyl-carrier-protein] C-acyltransferase (decarboxylating) | H+ + Myristoyl-ACP + Malonyl-acyl-carrierprotein- → CO2 + 3-oxohexadecanoyl-acp + ACP | cytosol | 2.3.1.179, 2.3.1.41 | BCPNCO_10345 or BCPNCO_18235 or BCPNCO_18240 or BCPNCO_18245 or BCPNCO_18260 or BCPNCO_19560 | -
(3R)-3-Hydroxypalmitoyl-[acyl-carrier-protein]:NADP+ oxidoreductase | NADP + R-3-hydroxypalmitoyl-acyl-carrierprotein- ⇌ H+ + NADPH + 3-oxohexadecanoyl-acp | cytosol | 2.3.1.85, 2.3.1.86 | BCPNCO_02035 or BCPNCO_13265 or BCPNCO_18240 or BCPNCO_18245 | -
(3R)-3-Hydroxybutanoyl-[acyl-carrier protein]:NADP+ oxidoreductase | NADP + (R)-3-Hydroxybutanoyl-[acyl-carrier protein] ⇌ H+ + NADPH + Acetoacetyl-ACP | cytosol | 2.3.1.85, 2.3.1.86 | BCPNCO_02035 or BCPNCO_13265 or BCPNCO_18240 or BCPNCO_18245 | -
acyl-[acyl-carrier-protein]:NAD+ oxidoreductase | H+ + NADH + trans-2,3-Dehydroacyl-[acyl-carrier protein] → NAD + Acyl-[acyl-carrier protein] | cytosol | 1.3.1.9 | BCPNCO_02550 | -
(3R)-3-Hydroxypalmitoyl-[acyl-carrier protein] hydro-lyase | R-3-hydroxypalmitoyl-acyl-carrierprotein- ⇌ H2O + 2-Hexadecenoyl-[acyl-carrier protein] | cytosol | 4.2.1.59, 4.2.1.58, 4.2.1.60, 4.2.1.61 | BCPNCO_18225 | -
rxn07579 | H+ + NADH + (2E)-Octadecenoyl-[acp] → NAD + Stearoyl-[acyl-carrier protein] | cytosol | 1.3.1.9 | BCPNCO_02550 | -
3-oxoacyl-[acyl-carrier-protein] synthase (n-C12:1) | H+ + Malonyl-acyl-carrierprotein- + cis-dec-3-enoyl-[acyl-carrier protein] → CO2 + ACP + 3-oxo-cis-dodec-5-enoyl-[acyl-carrier protein] | cytosol | 2.3.1.179, 2.3.1.41 | BCPNCO_10345 or BCPNCO_18235 or BCPNCO_19560 | -
3-oxoacyl-[acyl-carrier-protein] reductase (n-C12:1) | H+ + NADPH + 3-oxo-cis-dodec-5-enoyl-[acyl-carrier protein] ⇌ NADP + (R)-3-hydroxy-cis-dodec-5-enoyl-[acyl-carrier protein] | cytosol | 1.1.1.100 | BCPNCO_02035 or BCPNCO_13265 | -
3-hydroxyacyl-[acyl-carrier-protein] dehydratase (n-C12:1) | (R)-3-hydroxy-cis-dodec-5-enoyl-[acyl-carrier protein] → H2O + trans-3-cis-5-dodecenoyl-[acyl-carrier protein] | cytosol | 4.2.1.59, 4.2.1.58, 4.2.1.60, 4.2.1.61 | BCPNCO_18225 | -
enoyl-[acyl-carrier-protein] reductase (NADH) (n-C12:1) | H+ + NADH + trans-3-cis-5-dodecenoyl-[acyl-carrier protein] ⇌ NAD + cis-dodec-5-enoyl-[acyl-carrier protein] | cytosol | 1.3.1.9 | BCPNCO_02550 | -
3-oxoacyl-[acyl-carrier-protein] synthase (n-C14:1) | H+ + Malonyl-acyl-carrierprotein- + cis-dodec-5-enoyl-[acyl-carrier protein] → CO2 + ACP + 3-oxo-cis-myristol-7-eoyl-[acyl-carrier protein] | cytosol | 2.3.1.179, 2.3.1.41 | BCPNCO_10345 or BCPNCO_18235 or BCPNCO_19560 | -
3-oxoacyl-[acyl-carrier-protein] reductase (n-C14:1) | H+ + NADPH + 3-oxo-cis-myristol-7-eoyl-[acyl-carrier protein] ⇌ NADP + (R)-3-hydroxy-cis-myristol-7-eoyl-[acyl-carrier protein] | cytosol | 1.1.1.100 | BCPNCO_02035 or BCPNCO_13265 | -
3-hydroxyacyl-[acyl-carrier-protein] dehydratase (n-C14:1) | (R)-3-hydroxy-cis-myristol-7-eoyl-[acyl-carrier protein] → H2O + trans-3-cis-7-myristoleoyl-[acyl-carrier protein] | cytosol | 4.2.1.59, 4.2.1.58, 4.2.1.60, 4.2.1.61 | BCPNCO_18225 | -
enoyl-[acyl-carrier-protein] reductase (NADH) (n-C14:1) | H+ + NADH + trans-3-cis-7-myristoleoyl-[acyl-carrier protein] ⇌ NAD + Tetradecenoyl-ACP | cytosol | 1.3.1.9 | BCPNCO_02550 | -
3-oxoacyl-[acyl-carrier-protein] synthase (n-C16:1) | H+ + Malonyl-acyl-carrierprotein- + Tetradecenoyl-ACP → CO2 + ACP + 3-oxo-cis-palm-9-eoyl-[acyl-carrier protein] | cytosol | 2.3.1.179, 2.3.1.41 | BCPNCO_10345 or BCPNCO_18235 or BCPNCO_19560 | -
3-oxoacyl-[acyl-carrier-protein] reductase (n-C16:1) | H+ + NADPH + 3-oxo-cis-palm-9-eoyl-[acyl-carrier protein] ⇌ NADP + (R)-3-hydroxy-cis-palm-9-eoyl-[acyl-carrier protein] | cytosol | 1.1.1.100 | BCPNCO_02035 or BCPNCO_13265 | -
3-hydroxyacyl-[acyl-carrier-protein] dehydratase (n-C16:1) | (R)-3-hydroxy-cis-palm-9-eoyl-[acyl-carrier protein] → H2O + trans-3-cis-9-palmitoleoyl-[acyl-carrier protein] | cytosol | 4.2.1.59, 4.2.1.58, 4.2.1.60, 4.2.1.61 | BCPNCO_18225 | -
enoyl-[acyl-carrier-protein] reductase (NADH) (n-C16:1) | H+ + NADH + trans-3-cis-9-palmitoleoyl-[acyl-carrier protein] ⇌ NAD + Hexadecenoyl-ACP | cytosol | 1.3.1.9 | BCPNCO_02550 | -
3-oxoacyl-[acyl-carrier-protein] synthase (n-C18:1) | H+ + Malonyl-acyl-carrierprotein- + Hexadecenoyl-ACP → CO2 + ACP + 3-oxo-cis-vacc-11-enoyl-[acyl-carrier protein] | cytosol | 2.3.1.179, 2.3.1.41 | BCPNCO_10345 or BCPNCO_18235 or BCPNCO_19560 | -
3-oxoacyl-[acyl-carrier-protein] reductase (n-C18:1) | H+ + NADPH + 3-oxo-cis-vacc-11-enoyl-[acyl-carrier protein] ⇌ NADP + (R)-3-hydroxy-cis-vacc-11-enoyl-[acyl-carrier protein] | cytosol | 1.1.1.100 | BCPNCO_02035 or BCPNCO_13265 | -
3-hydroxyacyl-[acyl-carrier-protein] dehydratase (n-C18:1) | (R)-3-hydroxy-cis-vacc-11-enoyl-[acyl-carrier protein] → H2O + trans-3-cis-11-vacceoyl-[acyl-carrier protein] | cytosol | 4.2.1.59, 4.2.1.58, 4.2.1.60, 4.2.1.61 | BCPNCO_18225 | -
enoyl-[acyl-carrier-protein] reductase (NADH) (n-C18:1) | H+ + NADH + trans-3-cis-11-vacceoyl-[acyl-carrier protein] ⇌ NAD + Octadecenoyl-ACP | cytosol | 1.3.1.9 | BCPNCO_02550 | -
b-ketoacyl synthetase (Iso-C14:0) | 12 H+ + 8 NADPH + 4 Malonyl-acyl-carrierprotein- + Iso-C6:0 ACP → 4 H2O + 4 CO2 + 8 NADP + 4 ACP + Iso-C14:0 ACP | cytosol | 2.3.1.179, 2.3.1.41 | BCPNCO_10345 or BCPNCO_18235 or BCPNCO_19560 | -
b-ketoacyl synthetase (Iso-C15:0) | 12 H+ + 8 NADPH + 4 Malonyl-acyl-carrierprotein- + Iso-C7:0 ACP → 4 H2O + 4 CO2 + 8 NADP + 4 ACP + iso-C15:0 ACP | cytosol | 2.3.1.179, 2.3.1.41 | BCPNCO_10345 or BCPNCO_18235 or BCPNCO_19560 | -
b-ketoacyl synthetase (C15:0) | 15 H+ + 10 NADPH + 5 Malonyl-acyl-carrierprotein- + Fatty Acid (n-C5:0 ACP) → 5 H2O + 5 CO2 + 10 NADP + 5 ACP + pentadecanoyl-ACP (n-C15:0ACP) | cytosol | 2.3.1.179, 2.3.1.41 | BCPNCO_10345 or BCPNCO_18235 or BCPNCO_19560 | -
b-ketoacyl synthetase (Iso-C16:0) | 15 H+ + 10 NADPH + 5 Malonyl-acyl-carrierprotein- + Iso-C6:0 ACP → 5 H2O + 5 CO2 + 10 NADP + 5 ACP + Iso-C16:0 ACP | cytosol | 2.3.1.179, 2.3.1.41 | BCPNCO_10345 or BCPNCO_18235 or BCPNCO_19560 | -
b-ketoacyl synthetase (C17:0) | 18 H+ + 12 NADPH + 6 Malonyl-acyl-carrierprotein- + Fatty Acid (n-C5:0 ACP) → 6 H2O + 6 CO2 + 12 NADP + 6 ACP + heptadecanoyl-ACP (n-C17:0ACP) | cytosol | 2.3.1.179, 2.3.1.41 | BCPNCO_10345 or BCPNCO_18235 or BCPNCO_19560 | -
MALONYL-ACPDECARBOX-RXN | H+ + Malonyl-acyl-carrierprotein- → CO2 + Acetyl-ACP | cytosol | 2.3.1.179, 2.3.1.41 | BCPNCO_10345 or BCPNCO_18235 or BCPNCO_19560 | -
Acyl-[acyl-carrier-protein]:malonyl-[acyl-carrier-protein] C-acyltransferase (decarboxylating) | H+ + Malonyl-acyl-carrierprotein- + Acetyl-ACP → CO2 + Acetoacetyl-ACP + ACP | cytosol | 2.3.1.179, 2.3.1.41 | BCPNCO_10345 or BCPNCO_18235 or BCPNCO_18240 or BCPNCO_18245 or BCPNCO_18260 or BCPNCO_19560 | -